Pathway: Biosynthesis of cofactors - Pyricularia oryzae
KEGG pathway mgr01240
Organism: Pyricularia oryzae (Eukaryotes > Fungi > Ascomycetes > Sordariomycetes)
Derived from the reference map by orthology, which does not show that the pathway is active here.
Class: Pathway map

## Heme biosynthesis, animals and fungi, glycine => heme (module M00868, complete in this genome)
1. Glycine => 5-Aminolevulinate. Succinyl-CoA + Glycine <=> 5-Aminolevulinate + CoA + CO2 (R00830, EC 2.3.1.37). Catalysed by 5-aminolevulinate synthase: MGG_06446.
2. 5-Aminolevulinate => Porphobilinogen. 2 5-Aminolevulinate <=> Porphobilinogen + 2 H2O (R00036, EC 4.2.1.24). Catalysed by porphobilinogen synthase: MGG_10655.
3. Porphobilinogen => Hydroxymethylbilane. 4 Porphobilinogen + H2O <=> Hydroxymethylbilane + 4 Ammonia (R00084, EC 2.5.1.61). Catalysed by hydroxymethylbilane synthase: MGG_04860.
4. Hydroxymethylbilane => Uroporphyrinogen III. Hydroxymethylbilane <=> Uroporphyrinogen III + H2O (R03165, EC 4.2.1.75). Catalysed by uroporphyrinogen-III synthase: MGG_09567.
5. Uroporphyrinogen III => Coproporphyrinogen III. Uroporphyrinogen III <=> Coproporphyrinogen III + 4 CO2 (R03197, EC 4.1.1.37). Catalysed by uroporphyrinogen decarboxylase: MGG_01622.
6. Coproporphyrinogen III => Protoporphyrinogen IX. Coproporphyrinogen III + Oxygen <=> Protoporphyrinogen IX + 2 CO2 + 2 H2O (R03220, EC 1.3.3.3). Catalysed by coproporphyrinogen III oxidase: MGG_01061.
7. Protoporphyrinogen IX => Protoporphyrin. Protoporphyrinogen IX + 3 Oxygen <=> Protoporphyrin + 3 Hydrogen peroxide (R03222, EC 1.3.3.4). Catalysed by protoporphyrinogen/coproporphyrinogen III oxidase: MGG_09924.
8. Protoporphyrin => Heme. Protoporphyrin + Fe2+ <=> Heme + 2 H+ (R00310, EC 4.98.1.1). Catalysed by protoporphyrin/coproporphyrin ferrochelatase: MGG_15723.

## NAD biosynthesis, tryptophan => quinolinate => NAD (module M00912, complete in this genome)
1. L-Tryptophan => L-Formylkynurenine. L-Tryptophan + Oxygen <=> L-Formylkynurenine (R00678, EC 1.13.11.52). Catalysed by indoleamine 2,3-dioxygenase: MGG_00755, MGG_13773, MGG_14348.
2. L-Formylkynurenine => L-Kynurenine. L-Formylkynurenine + H2O <=> Formate + L-Kynurenine (R01959, EC 3.5.1.9). Catalysed by kynurenine formamidase: MGG_15074.
3. L-Kynurenine => 3-Hydroxy-L-kynurenine. L-Kynurenine + Oxygen + NADPH + H+ <=> 3-Hydroxy-L-kynurenine + NADP+ + H2O (R01960, EC 1.14.13.9). Catalysed by kynurenine 3-monooxygenase: MGG_00805, MGG_12978.
4. 3-Hydroxy-L-kynurenine => 3-Hydroxyanthranilate. 3-Hydroxy-L-kynurenine + H2O <=> 3-Hydroxyanthranilate + L-Alanine (R02668, EC 3.7.1.3). Catalysed by kynureninase: MGG_10969.
5. 3-Hydroxyanthranilate => 2-Amino-3-carboxymuconate semialdehyde. 3-Hydroxyanthranilate + Oxygen <=> 2-Amino-3-carboxymuconate semialdehyde (R02665, EC 1.13.11.6). Catalysed by 3-hydroxyanthranilate 3,4-dioxygenase: MGG_00549.
6. 2-Amino-3-carboxymuconate semialdehyde => Quinolinate. Quinolinate + H2O <=> 2-Amino-3-carboxymuconate semialdehyde (R04293). Non-enzymatic.
7. Quinolinate => Nicotinate D-ribonucleotide. Nicotinate D-ribonucleotide + Diphosphate + CO2 <=> Quinolinate + 5-Phospho-alpha-D-ribose 1-diphosphate (R03348, EC 2.4.2.19). Catalysed by nicotinate-nucleotide pyrophosphorylase (carboxylating): MGG_03028.
8. Nicotinate D-ribonucleotide => Deamino-NAD+. ATP + Nicotinate D-ribonucleotide <=> Diphosphate + Deamino-NAD+ (R03005, EC 2.7.7.1, 2.7.7.18). Catalysed by nicotinamide mononucleotide adenylyltransferase: MGG_01290.
9. Deamino-NAD+ => NAD+. ATP + Deamino-NAD+ + L-Glutamine + H2O <=> AMP + Diphosphate + NAD+ + L-Glutamate (R00257, EC 6.3.5.1). Catalysed by NAD+ synthase (glutamine-hydrolysing): MGG_14907.

## Ubiquinone biosynthesis, eukaryotes, 4-hydroxybenzoate + polyprenyl-PP => ubiquinone (module M00128, complete in this genome)
1. 4-Hydroxybenzoate + all-trans-Polyprenyl diphosphate => 4-Hydroxy-3-polyprenylbenzoate. all-trans-Polyprenyl diphosphate + 4-Hydroxybenzoate <=> 4-Hydroxy-3-polyprenylbenzoate + Diphosphate (R05000, EC 2.5.1.39). Catalysed by 4-hydroxybenzoate polyprenyltransferase: MGG_01067.
2. 4-Hydroxy-3-polyprenylbenzoate => 3,4-Dihydroxy-5-polyprenylbenzoate. 4-Hydroxy-3-polyprenylbenzoate + 2 Reduced [2Fe-2S] ferredoxin + Oxygen + 2 H+ <=> 3,4-Dihydroxy-5-polyprenylbenzoate + 2 Oxidized [2Fe-2S] ferredoxin + H2O (R08770, EC 1.14.15.45). Catalysed by 4-hydroxy-3-polyprenylbenzoate 5-hydroxylase / 2-methoxy-6-polyprenylphenol 4-hydroxylase: MGG_11732.
3. 3,4-Dihydroxy-5-polyprenylbenzoate => 3-Methoxy-4-hydroxy-5-polyprenylbenzoate. 3,4-Dihydroxy-5-polyprenylbenzoate + S-Adenosyl-L-methionine <=> 3-Methoxy-4-hydroxy-5-polyprenylbenzoate + S-Adenosyl-L-homocysteine (R08771, EC 2.1.1.114). Catalysed by polyprenyldihydroxybenzoate methyltransferase / 3-demethylubiquinol 3-O-methyltransferase: MGG_01048.
4. 3-Methoxy-4-hydroxy-5-polyprenylbenzoate => 2-Polyprenyl-6-methoxyphenol. 3-Methoxy-4-hydroxy-5-polyprenylbenzoate <=> 2-Polyprenyl-6-methoxyphenol + CO2 (R08772, EC 4.1.1.130). Catalysed by 4-hydroxy-3-methoxy-5-polyprenylbenzoate decarboxylase: MGG_02739.
5. 2-Polyprenyl-6-methoxyphenol => 2-Methoxy-6-all-trans-polyprenyl-1,4-benzoquinol. 2-Polyprenyl-6-methoxyphenol + 2 Reduced [2Fe-2S] ferredoxin + Oxygen + 2 H+ <=> 2-Methoxy-6-all-trans-polyprenyl-1,4-benzoquinol + 2 Oxidized [2Fe-2S] ferredoxin + H2O (R13426, EC 1.14.15.46). Catalysed by 4-hydroxy-3-polyprenylbenzoate 5-hydroxylase / 2-methoxy-6-polyprenylphenol 4-hydroxylase: MGG_11732.
6. 2-Methoxy-6-all-trans-polyprenyl-1,4-benzoquinol => 5-Methoxy-2-methyl-3-(all-trans-polyprenyl)benzene-1,4-diol. S-Adenosyl-L-methionine + 2-Methoxy-6-all-trans-polyprenyl-1,4-benzoquinol <=> S-Adenosyl-L-homocysteine + 5-Methoxy-2-methyl-3-(all-trans-polyprenyl)benzene-1,4-diol (R09737, EC 2.1.1.201). Catalysed by 2-methoxy-6-polyprenyl-1,4-benzoquinol methylase: MGG_17743.
7. 5-Methoxy-2-methyl-3-(all-trans-polyprenyl)benzene-1,4-diol => 2-Polyprenyl-3-methyl-6-methoxy-1,4-benzoquinone. Reaction R13456. No gene is listed for this step.
8. 2-Polyprenyl-3-methyl-6-methoxy-1,4-benzoquinone => 2-Polyprenyl-3-methyl-5-hydroxy-6-methoxy-1,4-benzoquinone. 2-Polyprenyl-3-methyl-6-methoxy-1,4-benzoquinone + NADH + Oxygen <=> 2-Polyprenyl-3-methyl-5-hydroxy-6-methoxy-1,4-benzoquinone + NAD+ + H2O (R13408, EC 1.14.13.253). Catalysed by 3-demethoxyubiquinone 3-hydroxylase (NADH): MGG_00959.
9. 2-Polyprenyl-3-methyl-5-hydroxy-6-methoxy-1,4-benzoquinone => Ubiquinone. 2-Polyprenyl-3-methyl-5-hydroxy-6-methoxy-1,4-benzoquinone + S-Adenosyl-L-methionine <=> Ubiquinone + S-Adenosyl-L-homocysteine (R08781, EC 2.1.1.64). Catalysed by polyprenyldihydroxybenzoate methyltransferase / 3-demethylubiquinol 3-O-methyltransferase: MGG_01048.

## Adenine ribonucleotide biosynthesis, IMP => ADP,ATP (module M00049, complete in this genome)
1. IMP => N6-(1,2-Dicarboxyethyl)-AMP. GTP + IMP + L-Aspartate <=> GDP + Orthophosphate + N6-(1,2-Dicarboxyethyl)-AMP (R01135, EC 6.3.4.4). Catalysed by adenylosuccinate synthase: MGG_17000.
2. N6-(1,2-Dicarboxyethyl)-AMP => AMP. N6-(1,2-Dicarboxyethyl)-AMP <=> Fumarate + AMP (R01083, EC 4.3.2.2). Catalysed by adenylosuccinate lyase: MGG_03645.
3. AMP => ADP. ATP + AMP <=> 2 ADP (R00127, EC 2.7.4.3). Catalysed by adenylate kinase: MGG_01058; adenylate kinase: MGG_16212. Alternatively: Nucleoside triphosphate + AMP <=> NDP + ADP (R00333, EC 2.7.4.10). Catalysed by nucleoside-triphosphate--adenylate kinase: MGG_03683.
4. ADP => ATP. ATP + NDP <=> ADP + Nucleoside triphosphate (R00331, EC 2.7.4.6). Catalysed by nucleoside-diphosphate kinase: MGG_08622.

## Pyrimidine ribonucleotide biosynthesis, UMP => UDP/UTP,CDP/CTP (module M00052, complete in this genome)
1. UMP <=> UDP. ATP + UMP <=> ADP + UDP (R00158, EC 2.7.4.14). Catalysed by UMP-CMP kinase: MGG_01594.
2. UDP <=> UTP. ATP + UDP <=> ADP + UTP (R00156, EC 2.7.4.6). Catalysed by nucleoside-diphosphate kinase: MGG_08622.
3. UTP => CTP. ATP + UTP + Ammonia <=> ADP + Orthophosphate + CTP (R00571, EC 6.3.4.2). Catalysed by CTP synthase: MGG_07545. Alternatively: ATP + UTP + L-Glutamine + H2O <=> ADP + Orthophosphate + CTP + L-Glutamate (R00573, EC 6.3.4.2). Catalysed by CTP synthase: MGG_07545.
4. CTP <=> CDP. ATP + CDP <=> ADP + CTP (R00570, EC 2.7.4.6). Catalysed by nucleoside-diphosphate kinase: MGG_08622.

## C1-unit interconversion, eukaryotes (module M00141, complete in this genome)
1. Tetrahydrofolate => 5,10-Methylenetetrahydrofolate. 5,10-Methylenetetrahydrofolate + Glycine + H2O <=> Tetrahydrofolate + L-Serine (R00945, EC 2.1.2.1). Catalysed by glycine hydroxymethyltransferase: MGG_00923, MGG_13781.
2. 5,10-Methylenetetrahydrofolate <=> 5,10-Methenyltetrahydrofolate. 5,10-Methylenetetrahydrofolate + NADP+ <=> 5,10-Methenyltetrahydrofolate + NADPH (R01220, EC 1.5.1.5). Catalysed by methylenetetrahydrofolate dehydrogenase (NADP+) / methenyltetrahydrofolate cyclohydrolase / formyltetrahydrofolate synthetase: MGG_01014.
3. 5,10-Methenyltetrahydrofolate <=> 10-Formyltetrahydrofolate. 5,10-Methenyltetrahydrofolate + H2O <=> 10-Formyltetrahydrofolate + H+ (R01655, EC 3.5.4.9). Catalysed by methylenetetrahydrofolate dehydrogenase (NADP+) / methenyltetrahydrofolate cyclohydrolase / formyltetrahydrofolate synthetase: MGG_01014.
4. 10-Formyltetrahydrofolate => Tetrahydrofolate. Tetrahydrofolate + Formate + ATP <=> ADP + Orthophosphate + 10-Formyltetrahydrofolate (R00943, EC 6.3.4.3). Catalysed by methylenetetrahydrofolate dehydrogenase (NADP+) / methenyltetrahydrofolate cyclohydrolase / formyltetrahydrofolate synthetase: MGG_01014.

## Glutathione biosynthesis, glutamate => glutathione (module M00118, complete in this genome)
1. L-Glutamate => gamma-L-Glutamyl-L-cysteine. ATP + L-Glutamate + L-Cysteine <=> ADP + Orthophosphate + gamma-L-Glutamyl-L-cysteine (R00894, EC 6.3.2.2). Catalysed by glutamate---cysteine ligase catalytic subunit: MGG_07317; glutamate---cysteine ligase regulatory subunit: MGG_01345.
2. gamma-L-Glutamyl-L-cysteine => Glutathione. ATP + gamma-L-Glutamyl-L-cysteine + Glycine <=> ADP + Orthophosphate + Glutathione (R00497, EC 6.3.2.3). Catalysed by glutathione synthase: MGG_06454.

## Lipoic acid biosynthesis, eukaryotes, octanoyl-ACP => dihydrolipoyl-H (module M00882, complete in this genome)
1. Octanoyl-[acp] => [Glycine cleavage system H]-N6-octanoyl-L-lysine. Octanoyl-[acp] + Glycine cleavage system H <=> [Glycine cleavage system H]-N6-octanoyl-L-lysine + Acyl-carrier protein (R12428, EC 2.3.1.181). Catalysed by lipoyl(octanoyl) transferase 2: MGG_09756.
2. [Glycine cleavage system H]-N6-octanoyl-L-lysine => Dihydrolipoylprotein. [Glycine cleavage system H]-N6-octanoyl-L-lysine + [Fe-S] cluster scaffold protein carrying a [4Fe-4S]2+ cluster + 2 S-Adenosyl-L-methionine + 2 Reduced [2Fe-2S] ferredoxin + 8 H+ <=> Dihydrolipoylprotein + [Fe-S] cluster scaffold protein + 2 Hydrogen sulfide + 4 Fe2+ + 2 L-Methionine + 2 5'-Deoxyadenosine + 2 Oxidized [2Fe-2S] ferredoxin (R12424, EC 2.8.1.8). Catalysed by lipoyl synthase: MGG_02691.

## Heme biosynthesis, plants and bacteria, glutamate => heme (module M00121, partly present)
1. L-Glutamate => L-Glutamyl-tRNA(Glu). tRNA(Glu) + L-Glutamate + ATP <=> L-Glutamyl-tRNA(Glu) + Diphosphate + AMP (R05578, EC 6.1.1.17). Catalysed by glutamyl-tRNA synthetase: MGG_05275, MGG_05956.
2. L-Glutamyl-tRNA(Glu) => (S)-4-Amino-5-oxopentanoate. Reaction R04109. No gene is listed for this step.
3. (S)-4-Amino-5-oxopentanoate => 5-Aminolevulinate. 5-Aminolevulinate <=> (S)-4-Amino-5-oxopentanoate (R02272, EC 5.4.3.8). Catalysed by glutamate-1-semialdehyde 2,1-aminomutase: MGG_06058.
4. 5-Aminolevulinate => Porphobilinogen. Reaction R00036 (MGG_10655), as in step 2 of module M00868.
5. Porphobilinogen => Hydroxymethylbilane. Reaction R00084 (MGG_04860), as in step 3 of module M00868.
6. Hydroxymethylbilane => Uroporphyrinogen III. Reaction R03165 (MGG_09567), as in step 4 of module M00868.
7. Uroporphyrinogen III => Coproporphyrinogen III. Reaction R03197 (MGG_01622), as in step 5 of module M00868.
8. Coproporphyrinogen III => Protoporphyrinogen IX. Reaction R03220 (MGG_01061), as in step 6 of module M00868.
9. Protoporphyrinogen IX => Protoporphyrin. Reaction R03222 (MGG_09924), as in step 7 of module M00868.
10. Protoporphyrin => Heme. Reaction R00310 (MGG_15723), as in step 8 of module M00868.

## Riboflavin biosynthesis, fungi, GTP => riboflavin/FMN/FAD (module M00911, partly present)
1. GTP => 2,5-Diamino-6-(5-phospho-D-ribosylamino)pyrimidin-4(3H)-one. GTP + 4 H2O <=> Formate + 2,5-Diamino-6-(5-phospho-D-ribosylamino)pyrimidin-4(3H)-one + 2 Orthophosphate (R00425, EC 3.5.4.25). Catalysed by GTP cyclohydrolase II: MGG_10689.
2. 2,5-Diamino-6-(5-phospho-D-ribosylamino)pyrimidin-4(3H)-one => 2,5-Diamino-6-(5-phospho-D-ribitylamino)pyrimidin-4(3H)-one. 2,5-Diamino-6-(5-phospho-D-ribosylamino)pyrimidin-4(3H)-one + NADH + H+ <=> 2,5-Diamino-6-(5-phospho-D-ribitylamino)pyrimidin-4(3H)-one + NAD+ (R09375, EC 1.1.1.302). Catalysed by 2,5-diamino-6-(ribosylamino)-4(3H)-pyrimidinone 5'-phosphate reductase: MGG_12162. Alternatively: 2,5-Diamino-6-(5-phospho-D-ribosylamino)pyrimidin-4(3H)-one + NADPH + H+ <=> 2,5-Diamino-6-(5-phospho-D-ribitylamino)pyrimidin-4(3H)-one + NADP+ (R09376, EC 1.1.1.302). Catalysed by 2,5-diamino-6-(ribosylamino)-4(3H)-pyrimidinone 5'-phosphate reductase: MGG_12162.
3. 2,5-Diamino-6-(5-phospho-D-ribitylamino)pyrimidin-4(3H)-one => 5-Amino-6-(5'-phospho-D-ribitylamino)uracil. Reaction R09377. No gene is listed for this step.
4. 5-Amino-6-(5'-phospho-D-ribitylamino)uracil => 5-Amino-6-(1-D-ribitylamino)uracil. Reaction R07280. No gene is listed for this step.
5. New starting compound: D-Ribulose 5-phosphate => L-3,4-Dihydroxybutan-2-one 4-phosphate. D-Ribulose 5-phosphate <=> L-3,4-Dihydroxybutan-2-one 4-phosphate + Formate (R07281, EC 4.1.99.12). Catalysed by 3,4-dihydroxy 2-butanone 4-phosphate synthase: MGG_01049.
6. 5-Amino-6-(1-D-ribitylamino)uracil + L-3,4-Dihydroxybutan-2-one 4-phosphate => 6,7-Dimethyl-8-(D-ribityl)lumazine. 5-Amino-6-(1-D-ribitylamino)uracil + L-3,4-Dihydroxybutan-2-one 4-phosphate <=> 6,7-Dimethyl-8-(D-ribityl)lumazine + 2 H2O + Orthophosphate (R04457, EC 2.5.1.78). Catalysed by 6,7-dimethyl-8-ribityllumazine synthase: MGG_04626.
7. 6,7-Dimethyl-8-(D-ribityl)lumazine => Riboflavin. 2 6,7-Dimethyl-8-(D-ribityl)lumazine <=> Riboflavin + 5-Amino-6-(1-D-ribitylamino)uracil (R00066, EC 2.5.1.9). Catalysed by riboflavin synthase: MGG_04586.
8. Riboflavin => FMN. ATP + Riboflavin <=> ADP + FMN (R00549, EC 2.7.1.26). Catalysed by riboflavin kinase: MGG_14853.
9. FMN => FAD. ATP + FMN <=> Diphosphate + FAD (R00161, EC 2.7.7.2). Catalysed by FAD synthetase: MGG_12267.

## De novo pyrimidine biosynthesis, glutamine (+ PRPP) => UMP (module M00051, partly present)
1. L-Glutamine => Carbamoyl phosphate. 2 ATP + L-Glutamine + HCO3- + H2O <=> 2 ADP + Orthophosphate + L-Glutamate + Carbamoyl phosphate (R00575, EC 6.3.5.5). Catalysed by carbamoyl-phosphate synthase large subunit: MGG_04503; carbamoyl-phosphate synthase small subunit: MGG_01743; carbamoyl-phosphate synthase / aspartate carbamoyltransferase: MGG_01537.
2. Carbamoyl phosphate => N-Carbamoyl-L-aspartate. Carbamoyl phosphate + L-Aspartate <=> Orthophosphate + N-Carbamoyl-L-aspartate (R01397, EC 2.1.3.2). Catalysed by carbamoyl-phosphate synthase / aspartate carbamoyltransferase: MGG_01537.
3. N-Carbamoyl-L-aspartate => (S)-Dihydroorotate. (S)-Dihydroorotate + H2O <=> N-Carbamoyl-L-aspartate (R01993, EC 3.5.2.3). Catalysed by dihydroorotase: MGG_12634.
4. (S)-Dihydroorotate => Orotate. (S)-Dihydroorotate + Fumarate <=> Orotate + Succinate (R01867, EC 1.3.98.1). Catalysed by dihydroorotate dehydrogenase (fumarate): MGG_07263. Alternatively: (S)-Dihydroorotate + Quinone <=> Orotate + Hydroquinone (R01868, EC 1.3.5.2). Catalysed by dihydroorotate dehydrogenase: MGG_08814.
5. Orotate + 5-Phospho-alpha-D-ribose 1-diphosphate => Orotidine 5'-phosphate. Orotidine 5'-phosphate + Diphosphate <=> Orotate + 5-Phospho-alpha-D-ribose 1-diphosphate (R01870, EC 2.4.2.10). Catalysed by orotate phosphoribosyltransferase: MGG_07135; uridine monophosphate synthetase: MGG_12098.
6. Orotidine 5'-phosphate => UMP. Orotidine 5'-phosphate <=> UMP + CO2 (R00965, EC 4.1.1.23). Catalysed by uridine monophosphate synthetase: MGG_12098.

## Siroheme biosynthesis, glutamyl-tRNA => siroheme (module M00846, partly present)
1. L-Glutamyl-tRNA(Glu) => (S)-4-Amino-5-oxopentanoate. Reaction R04109. No gene is listed for this step.
2. (S)-4-Amino-5-oxopentanoate => 5-Aminolevulinate. Reaction R02272 (MGG_06058), as in step 3 of module M00121.
3. 5-Aminolevulinate => Porphobilinogen. Reaction R00036 (MGG_10655), as in step 2 of module M00868.
4. Porphobilinogen => Hydroxymethylbilane. Reaction R00084 (MGG_04860), as in step 3 of module M00868.
5. Hydroxymethylbilane => Uroporphyrinogen III. Reaction R03165 (MGG_09567), as in step 4 of module M00868.
6. Uroporphyrinogen III => Precorrin 2. 2 S-Adenosyl-L-methionine + Uroporphyrinogen III <=> 2 S-Adenosyl-L-homocysteine + Precorrin 2 (R03194, EC 2.1.1.107). Catalysed by uroporphyrin-III C-methyltransferase: MGG_10321.
7. Precorrin 2 => Sirohydrochlorin. Precorrin 2 + NAD+ <=> Sirohydrochlorin + NADH + H+ (R03947, EC 1.3.1.76). Catalysed by precorrin-2 dehydrogenase / sirohydrochlorin ferrochelatase: MGG_17830.
8. Sirohydrochlorin => Siroheme. Siroheme + 2 H+ <=> Fe2+ + Sirohydrochlorin (R02864, EC 4.99.1.4). Catalysed by precorrin-2 dehydrogenase / sirohydrochlorin ferrochelatase: MGG_17830.

## Heme biosynthesis, bacteria, glutamyl-tRNA => coproporphyrin III => heme (module M00926, partly present)
1. L-Glutamyl-tRNA(Glu) => (S)-4-Amino-5-oxopentanoate. Reaction R04109. No gene is listed for this step.
2. (S)-4-Amino-5-oxopentanoate => 5-Aminolevulinate. Reaction R02272 (MGG_06058), as in step 3 of module M00121.
3. 5-Aminolevulinate => Porphobilinogen. Reaction R00036 (MGG_10655), as in step 2 of module M00868.
4. Porphobilinogen => Hydroxymethylbilane. Reaction R00084 (MGG_04860), as in step 3 of module M00868.
5. Hydroxymethylbilane => Uroporphyrinogen III. Reaction R03165 (MGG_09567), as in step 4 of module M00868.
6. Uroporphyrinogen III => Coproporphyrinogen III. Reaction R03197 (MGG_01622), as in step 5 of module M00868.
7. Coproporphyrinogen III => Coproporphyrin III. Coproporphyrinogen III + 3 Oxygen <=> Coproporphyrin III + 3 Hydrogen peroxide (R04178, EC 1.3.3.15). Catalysed by protoporphyrinogen/coproporphyrinogen III oxidase: MGG_09924.
8. Coproporphyrin III => Fe-coproporphyrin III. Fe-coproporphyrin III + 2 H+ <=> Coproporphyrin III + Fe2+ (R11329, EC 4.99.1.9). Catalysed by protoporphyrin/coproporphyrin ferrochelatase: MGG_15723.
9. Fe-coproporphyrin III => Heme. Reaction R11522. No gene is listed for this step.

## Thiamine biosynthesis, plants, AIR (+ NAD+) => TMP/thiamine/TPP (module M00897, partly present)
1. Glycine + NAD+ => ADP-5-ethyl-4-methylthiazole-2-carboxylate. NAD+ + Glycine + [Protein]-L-cysteine <=> ADP-5-ethyl-4-methylthiazole-2-carboxylate + Nicotinamide + [Protein]-dehydroalanine + 3 H2O (R10685, EC 2.4.2.60). Catalysed by cysteine-dependent adenosine diphosphate thiazole synthase: MGG_03098.
2. ADP-5-ethyl-4-methylthiazole-2-carboxylate => 2-(2-Carboxy-4-methylthiazol-5-yl)ethyl phosphate. Reaction R10711. No gene is listed for this step.
3. New starting compound: Aminoimidazole ribotide => 4-Amino-2-methyl-5-(phosphooxymethyl)pyrimidine. Reaction R03472. No gene is listed for this step.
4. 4-Amino-2-methyl-5-(phosphooxymethyl)pyrimidine => 4-Amino-5-hydroxymethyl-2-methylpyrimidine diphosphate. ATP + 4-Amino-2-methyl-5-(phosphooxymethyl)pyrimidine <=> ADP + 4-Amino-5-hydroxymethyl-2-methylpyrimidine diphosphate (R04509, EC 2.7.4.7). Catalysed by hydroxymethylpyrimidine/phosphomethylpyrimidine kinase / thiaminase: MGG_16900.
5. 4-Amino-5-hydroxymethyl-2-methylpyrimidine diphosphate + 2-(2-Carboxy-4-methylthiazol-5-yl)ethyl phosphate => Thiamin monophosphate. 4-Amino-5-hydroxymethyl-2-methylpyrimidine diphosphate + 2-(2-Carboxy-4-methylthiazol-5-yl)ethyl phosphate <=> Thiamin monophosphate + Diphosphate + CO2 (R10712, EC 2.5.1.3). Catalysed by thiamine-phosphate diphosphorylase / hydroxyethylthiazole kinase: MGG_06448.
6. Thiamin monophosphate => Thiamine. Thiamin monophosphate + H2O <=> Thiamine + Orthophosphate (R02135, EC 3.1.3.1, 3.1.3.100). Catalysed by alkaline phosphatase: MGG_05299, MGG_07763; thiamine phosphate phosphatase / amino-HMP aminohydrolase: MGG_04762.
7. Thiamine => Thiamin diphosphate. ATP + Thiamine <=> AMP + Thiamin diphosphate (R00619, EC 2.7.6.2). Catalysed by thiamine pyrophosphokinase: MGG_09347.

## Ascorbate biosynthesis, animals, glucose-1P => ascorbate (module M00129, partly present)
1. D-Glucose 1-phosphate => UDP-glucose. UTP + D-Glucose 1-phosphate <=> Diphosphate + UDP-glucose (R00289, EC 2.7.7.9). Catalysed by UTP--glucose-1-phosphate uridylyltransferase: MGG_01631.
2. UDP-glucose => UDP-glucuronate. Reaction R00286. No gene is listed for this step.
3. UDP-glucuronate => beta-D-Glucuronoside. Reaction R01383. No gene is listed for this step.
4. beta-D-Glucuronoside => D-Glucuronate. Reaction R01478. No gene is listed for this step.
5. D-Glucuronate => L-Gulonate. L-Gulonate + NADP+ <=> D-Glucuronate + NADPH + H+ (R01481, EC 1.1.1.2). Catalysed by alcohol dehydrogenase (NADP+): MGG_00220, MGG_00246, MGG_06489, MGG_06784.
6. L-Gulonate => L-Gulono-1,4-lactone. L-Gulono-1,4-lactone + H2O <=> L-Gulonate (R02933, EC 3.1.1.17). Catalysed by gluconolactonase: MGG_05984, MGG_09681.
7. L-Gulono-1,4-lactone => Ascorbate. L-Gulono-1,4-lactone + Oxygen <=> L-xylo-Hexulonolactone + Hydrogen peroxide (R03184, EC 1.1.3.8). Catalysed by L-gulonolactone oxidase: MGG_02420. Then: Ascorbate <=> L-xylo-Hexulonolactone (R00647). Non-enzymatic. Alternatively: L-Gulono-1,4-lactone + Oxygen <=> Ascorbate + Hydrogen peroxide (R10053, EC 1.1.3.8). Catalysed by L-gulonolactone oxidase: MGG_02420.

## Pantothenate biosynthesis, valine/L-aspartate => pantothenate (module M00119, partly present)
1. L-Valine <=> 3-Methyl-2-oxobutanoic acid. L-Valine + 2-Oxoglutarate <=> 3-Methyl-2-oxobutanoic acid + L-Glutamate (R01214, EC 2.6.1.42). Catalysed by branched-chain amino acid aminotransferase: MGG_00942, MGG_02125, MGG_02489.
2. 3-Methyl-2-oxobutanoic acid => 2-Dehydropantoate. 5,10-Methylenetetrahydrofolate + 3-Methyl-2-oxobutanoic acid + H2O <=> Tetrahydrofolate + 2-Dehydropantoate (R01226, EC 2.1.2.11). Catalysed by 3-methyl-2-oxobutanoate hydroxymethyltransferase: MGG_00599.
3. 2-Dehydropantoate => (R)-Pantoate. (R)-Pantoate + NADP+ <=> 2-Dehydropantoate + NADPH + H+ (R02472, EC 1.1.1.169). Catalysed by 2-dehydropantoate 2-reductase: MGG_01626.
4. New starting compound: L-Aspartate => beta-Alanine. Reaction R00489. No gene is listed for this step.
5. (R)-Pantoate + beta-Alanine => Pantothenate. ATP + (R)-Pantoate + beta-Alanine <=> AMP + Diphosphate + Pantothenate (R02473, EC 6.3.2.1). Catalysed by pantoate--beta-alanine ligase: MGG_01895.

## Coenzyme A biosynthesis, pantothenate => CoA (module M00120, partly present)
1. Pantothenate => D-4'-Phosphopantothenate. ATP + Pantothenate <=> ADP + D-4'-Phosphopantothenate (R03018, EC 2.7.1.33). Catalysed by type II pantothenate kinase: MGG_17976.
2. D-4'-Phosphopantothenate => (R)-4'-Phosphopantothenoyl-L-cysteine. ATP + D-4'-Phosphopantothenate + L-Cysteine <=> AMP + Diphosphate + (R)-4'-Phosphopantothenoyl-L-cysteine (R04230, EC 6.3.2.51). Catalysed by phosphopantothenate---cysteine ligase (ATP): MGG_17982.
3. (R)-4'-Phosphopantothenoyl-L-cysteine => Pantetheine 4'-phosphate. (R)-4'-Phosphopantothenoyl-L-cysteine <=> Pantetheine 4'-phosphate + CO2 (R03269, EC 4.1.1.36). Catalysed by phosphopantothenoylcysteine decarboxylase: MGG_09544.
4. Pantetheine 4'-phosphate => Dephospho-CoA. Reaction R03035. No gene is listed for this step.
5. Dephospho-CoA => CoA. ATP + Dephospho-CoA <=> ADP + CoA (R00130, EC 2.7.1.24). Catalysed by dephospho-CoA kinase: MGG_11322.

## Molybdenum cofactor biosynthesis, GTP => molybdenum cofactor (module M00880, partly present)
1. GTP => (8S)-3',8-Cyclo-7,8-dihydroguanosine 5'-triphosphate. GTP + S-Adenosyl-L-methionine + Reduced acceptor <=> (8S)-3',8-Cyclo-7,8-dihydroguanosine 5'-triphosphate + 5'-Deoxyadenosine + L-Methionine + Acceptor (R09394, EC 4.1.99.22). Catalysed by GTP 3',8-cyclase: MGG_15606.
2. (8S)-3',8-Cyclo-7,8-dihydroguanosine 5'-triphosphate => Precursor Z. Reaction R11372. No gene is listed for this step.
3. Precursor Z => Molybdopterin. Precursor Z + 2 Thiocarboxy-[sulfur-carrier protein] <=> Molybdopterin + 2 Sulfur-carrier protein (R09395, EC 2.8.1.12). Catalysed by molybdopterin synthase catalytic subunit: MGG_17889.
4. Molybdopterin => Adenylated molybdopterin. ATP + Molybdopterin <=> Diphosphate + Adenylated molybdopterin (R09726, EC 2.7.7.75). Catalysed by gephyrin: MGG_06109.
5. Adenylated molybdopterin => Molybdoenzyme molybdenum cofactor. Adenylated molybdopterin + Molybdate <=> Molybdoenzyme molybdenum cofactor + AMP + H2O (R09735, EC 2.10.1.1). Catalysed by molybdopterin molybdotransferase: MGG_03258; gephyrin: MGG_06109.

## Further reactions
- Malonyl-[acp] methyl ester => 3-Ketoglutaryl-[acp] methyl ester. Malonyl-[acp] methyl ester + Malonyl-[acyl-carrier protein] <=> 3-Ketoglutaryl-[acp] methyl ester + CO2 + Acyl-carrier protein (R10115, EC 2.3.1.179). Catalysed by 3-oxoacyl-[acyl-carrier-protein] synthase II: MGG_10202.
- 3-Ketoglutaryl-[acp] methyl ester => 3-Hydroxyglutaryl-[acp] methyl ester. 3-Ketoglutaryl-[acp] methyl ester + NADPH + H+ <=> 3-Hydroxyglutaryl-[acp] methyl ester + NADP+ (R10116, EC 1.1.1.100). Catalysed by 3-oxoacyl-[acyl-carrier protein] reductase: MGG_06660, MGG_07216, MGG_11612.
- Glutaryl-[acp] methyl ester => 3-Ketopimeloyl-[acp] methyl ester. Glutaryl-[acp] methyl ester + Malonyl-[acyl-carrier protein] <=> 3-Ketopimeloyl-[acp] methyl ester + CO2 + Acyl-carrier protein (R10119, EC 2.3.1.179). Catalysed by 3-oxoacyl-[acyl-carrier-protein] synthase II: MGG_10202.
- 3-Ketopimeloyl-[acp] methyl ester => 3-Hydroxypimeloyl-[acp] methyl ester. 3-Ketopimeloyl-[acp] methyl ester + NADPH + H+ <=> 3-Hydroxypimeloyl-[acp] methyl ester + NADP+ (R10120, EC 1.1.1.100). Catalysed by 3-oxoacyl-[acyl-carrier protein] reductase: MGG_06660, MGG_07216, MGG_11612.
- 5-Methoxy-2-methyl-3-(all-trans-polyprenyl)benzene-1,4-diol => 3-Demethylubiquinol. 5-Methoxy-2-methyl-3-(all-trans-polyprenyl)benzene-1,4-diol + Reduced acceptor + Oxygen <=> 3-Demethylubiquinol + Acceptor + H2O (R12067, EC 1.14.99.60). Catalysed by 3-demethoxyubiquinol 3-hydroxylase: MGG_00959.
- D-Fructose 6-phosphate => D-Mannose 6-phosphate. D-Mannose 6-phosphate <=> D-Fructose 6-phosphate (R00772, EC 5.3.1.8). Catalysed by mannose-6-phosphate isomerase: MGG_10677.
- D-Mannose 6-phosphate <=> D-Mannose 1-phosphate (R01818, EC 5.4.2.8). Catalysed by phosphomannomutase: MGG_01637.
- D-Mannose 1-phosphate => GDP-mannose. GTP + D-Mannose 1-phosphate <=> Diphosphate + GDP-mannose (R00885, EC 2.7.7.13). Catalysed by mannose-1-phosphate guanylyltransferase: MGG_01288, MGG_05936.
- 6-(Hydroxymethyl)-7,8-dihydropterin => Dihydropteroate. 6-(Hydroxymethyl)-7,8-dihydropterin + 4-Aminobenzoate <=> Dihydropteroate + H2O (R03066, EC 2.5.1.15). Catalysed by 2-amino-4-hydroxy-6-hydroxymethyldihydropteridine diphosphokinase / dihydropteroate synthase: MGG_01474.
- 6-Hydroxymethyl-7,8-dihydropterin diphosphate => Dihydropteroate. 6-Hydroxymethyl-7,8-dihydropterin diphosphate + 4-Aminobenzoate <=> Diphosphate + Dihydropteroate (R03067, EC 2.5.1.15). Catalysed by 2-amino-4-hydroxy-6-hydroxymethyldihydropteridine diphosphokinase / dihydropteroate synthase: MGG_01474.
- Dihydropteroate => Dihydrofolate. ATP + Dihydropteroate + L-Glutamate <=> ADP + Orthophosphate + Dihydrofolate (R02237, EC 6.3.2.12, 6.3.2.17). Catalysed by folylpolyglutamate synthase: MGG_01201, MGG_01397, MGG_11267; dihydrofolate synthase: MGG_06002.
- Dihydrofolate <=> Tetrahydrofolate. Tetrahydrofolate + NAD+ <=> Dihydrofolate + NADH + H+ (R00936, EC 1.5.1.3). Catalysed by dihydrofolate reductase: MGG_10204.
- Dihydrofolate <=> Tetrahydrofolate. Tetrahydrofolate + NADP+ <=> Dihydrofolate + NADPH + H+ (R00939, EC 1.5.1.3). Catalysed by dihydrofolate reductase: MGG_10204.
- 2-Oxo-3-hydroxy-4-phosphobutanoate <=> O-Phospho-4-hydroxy-L-threonine. O-Phospho-4-hydroxy-L-threonine + 2-Oxoglutarate <=> 2-Oxo-3-hydroxy-4-phosphobutanoate + L-Glutamate (R05085, EC 2.6.1.52). Catalysed by phosphoserine aminotransferase: MGG_04059.
- Pyridoxine phosphate => Pyridoxal phosphate. Pyridoxine phosphate + Oxygen <=> Hydrogen peroxide + Pyridoxal phosphate (R00278, EC 1.4.3.5). Catalysed by pyridoxamine 5'-phosphate oxidase: MGG_01535, MGG_16755.
- 3-Aminopropanal => beta-Alanine. 3-Aminopropanal + NAD+ + H2O <=> beta-Alanine + NADH + H+ (R00904, EC 1.2.1.3). Catalysed by aldehyde dehydrogenase (NAD+): MGG_00719, MGG_03900, MGG_05008, MGG_06551, MGG_07890.
- [Lipoyl-carrier protein E2]-N6-octanoyl-L-lysine => Enzyme N6-(dihydrolipoyl)lysine. [Lipoyl-carrier protein E2]-N6-octanoyl-L-lysine + [Fe-S] cluster scaffold protein carrying a [4Fe-4S]2+ cluster + 2 S-Adenosyl-L-methionine + 2 Reduced [2Fe-2S] ferredoxin + 8 H+ <=> Enzyme N6-(dihydrolipoyl)lysine + [Fe-S] cluster scaffold protein + 2 Hydrogen sulfide + 4 Fe2+ + 2 L-Methionine + 2 5'-Deoxyadenosine + 2 Oxidized [2Fe-2S] ferredoxin (R12423, EC 2.8.1.8). Catalysed by lipoyl synthase: MGG_02691.
- D-Ribose 5-phosphate + D-Glyceraldehyde 3-phosphate + L-Glutamine => Pyridoxal phosphate. D-Ribose 5-phosphate + D-Glyceraldehyde 3-phosphate + L-Glutamine <=> Pyridoxal phosphate + L-Glutamate + 3 H2O + Orthophosphate (R10089, EC 4.3.3.6). Catalysed by pyridoxal 5'-phosphate synthase pdxS subunit: MGG_05980; pyridoxal 5'-phosphate synthase pdxT subunit: MGG_05981.
- 7,8-Dihydroneopterin 3'-triphosphate => 7,8-Dihydroneopterin. 7,8-Dihydroneopterin 3'-triphosphate + 3 H2O <=> 7,8-Dihydroneopterin + 3 Orthophosphate (R04620, EC 3.1.3.1). Catalysed by alkaline phosphatase: MGG_05299, MGG_07763; alkaline phosphatase D: MGG_07470, MGG_10288, MGG_11613.
- Chorismate => 4-Amino-4-deoxychorismate. Chorismate + L-Glutamine <=> 4-Amino-4-deoxychorismate + L-Glutamate (R01716, EC 2.6.1.85). Catalysed by para-aminobenzoate synthetase: MGG_17699.
- 4-Amino-4-deoxychorismate => 4-Aminobenzoate. 4-Amino-4-deoxychorismate <=> 4-Aminobenzoate + Pyruvate (R05553, EC 4.1.3.38). Catalysed by 4-amino-4-deoxychorismate lyase: MGG_00980, MGG_09537.
- Phylloquinone => Phylloquinol. Phylloquinone + NADH + H+ <=> Phylloquinol + NAD+ (R03816, EC 1.6.5.2). Catalysed by NAD(P)H dehydrogenase (quinone): MGG_01569.
- Heme => Heme O. Heme + H2O + trans,trans-Farnesyl diphosphate <=> Heme O + Diphosphate (R07411, EC 2.5.1.141). Catalysed by heme o synthase: MGG_05944.
- Heme O => Heme A. Heme O + H2O + 2 Acceptor <=> Heme A + 2 Reduced acceptor (R07412, EC 1.17.99.9). Catalysed by heme a synthase: MGG_04969.
- GTP => 7,8-Dihydroneopterin 3'-triphosphate. GTP + H2O <=> 7,8-Dihydroneopterin 3'-triphosphate + Formate (R00424, EC 3.5.4.16). Catalysed by GTP cyclohydrolase IA: MGG_05045, MGG_09458.
- 4-Methyl-5-(2-phosphooxyethyl)thiazole + 4-Amino-5-hydroxymethyl-2-methylpyrimidine diphosphate => Thiamin monophosphate. 4-Amino-5-hydroxymethyl-2-methylpyrimidine diphosphate + 4-Methyl-5-(2-phosphooxyethyl)thiazole <=> Diphosphate + Thiamin monophosphate (R03223, EC 2.5.1.3). Catalysed by thiamine-phosphate diphosphorylase / hydroxyethylthiazole kinase: MGG_06448.
- Menaquinone => Menaquinol. Menaquinone + H+ + NADH <=> Menaquinol + NAD+ (R02964, EC 1.6.5.2). Catalysed by NAD(P)H dehydrogenase (quinone): MGG_01569.
- NAD+ => NADP+. ATP + NAD+ <=> ADP + NADP+ (R00104, EC 2.7.1.23). Catalysed by NAD+ kinase: MGG_08159, MGG_16299.
- Dihydrofolate <=> Folate. Dihydrofolate + NAD+ <=> Folate + NADH + H+ (R02235, EC 1.5.1.3). Catalysed by dihydrofolate reductase: MGG_10204.
- Folate => Tetrahydrofolate. Tetrahydrofolate + 2 NAD+ <=> Folate + 2 NADH + 2 H+ (R00937, EC 1.5.1.3). Catalysed by dihydrofolate reductase: MGG_10204.
- Tetrahydrofolate <=> THF-L-glutamate. ATP + Tetrahydrofolate + L-Glutamate <=> ADP + Orthophosphate + THF-L-glutamate (R00942, EC 6.3.2.17). Catalysed by folylpolyglutamate synthase: MGG_01201, MGG_01397, MGG_11267.
- Folate => Tetrahydrofolate. Tetrahydrofolate + 2 NADP+ <=> Folate + 2 NADPH + 2 H+ (R00940, EC 1.5.1.3). Catalysed by dihydrofolate reductase: MGG_10204.
- Dihydrofolate <=> Folate. Dihydrofolate + NADP+ <=> Folate + NADPH + H+ (R02236, EC 1.5.1.3). Catalysed by dihydrofolate reductase: MGG_10204.
- Thiamine => 5-(2-Hydroxyethyl)-4-methylthiazole + 4-Amino-5-hydroxymethyl-2-methylpyrimidine. Thiamine + H2O <=> 4-Amino-5-hydroxymethyl-2-methylpyrimidine + 5-(2-Hydroxyethyl)-4-methylthiazole + H+ (R02133, EC 3.5.99.2). Catalysed by hydroxymethylpyrimidine/phosphomethylpyrimidine kinase / thiaminase: MGG_16900.
- 4-Amino-5-hydroxymethyl-2-methylpyrimidine => 4-Amino-2-methyl-5-(phosphooxymethyl)pyrimidine. ATP + 4-Amino-5-hydroxymethyl-2-methylpyrimidine <=> ADP + 4-Amino-2-methyl-5-(phosphooxymethyl)pyrimidine (R03471, EC 2.7.1.49). Catalysed by hydroxymethylpyrimidine/phosphomethylpyrimidine kinase / thiaminase: MGG_16900.
- 5-(2-Hydroxyethyl)-4-methylthiazole => 4-Methyl-5-(2-phosphooxyethyl)thiazole. ATP + 5-(2-Hydroxyethyl)-4-methylthiazole <=> ADP + 4-Methyl-5-(2-phosphooxyethyl)thiazole (R04448, EC 2.7.1.50). Catalysed by thiamine-phosphate diphosphorylase / hydroxyethylthiazole kinase: MGG_06448.
- Enzyme N6-(dihydrolipoyl)lysine <=> Enzyme N6-(lipoyl)lysine. Enzyme N6-(dihydrolipoyl)lysine + NAD+ <=> Enzyme N6-(lipoyl)lysine + NADH + H+ (R07618, EC 1.8.1.4). Catalysed by dihydrolipoyl dehydrogenase: MGG_17072.
- Pyridoxal <=> Pyridoxal phosphate. ATP + Pyridoxal <=> ADP + Pyridoxal phosphate (R00174, EC 2.7.1.35). Catalysed by pyridoxine kinase: MGG_00517.
- L-Methionine => S-Adenosyl-L-methionine. Orthophosphate + Diphosphate + S-Adenosyl-L-methionine <=> ATP + L-Methionine + H2O (R00177, EC 2.5.1.6). Catalysed by S-adenosylmethionine synthetase: MGG_00383.
- Nicotinate => Nicotinate D-ribonucleotide. Nicotinate D-ribonucleotide + Diphosphate + ADP + Orthophosphate <=> Nicotinate + 5-Phospho-alpha-D-ribose 1-diphosphate + ATP + H2O + H+ (R01724, EC 6.3.4.21). Catalysed by nicotinate phosphoribosyltransferase: MGG_13497.
- Pyridoxine <=> Pyridoxine phosphate. ATP + Pyridoxine <=> ADP + Pyridoxine phosphate (R01909, EC 2.7.1.35). Catalysed by pyridoxine kinase: MGG_00517.
- 3-(4-Hydroxyphenyl)pyruvate => Homogentisate. 3-(4-Hydroxyphenyl)pyruvate + Oxygen <=> Homogentisate + CO2 (R02521, EC 1.13.11.27). Catalysed by 4-hydroxyphenylpyruvate dioxygenase: MGG_06691.
- L-Cysteine => [Enzyme]-S-sulfanylcysteine. [Enzyme]-cysteine + L-Cysteine <=> [Enzyme]-S-sulfanylcysteine + L-Alanine (R07460, EC 2.8.1.7). Catalysed by cysteine desulfurase: MGG_17371.
- Octanoic acid => [Lipoyl-carrier protein E2]-N6-octanoyl-L-lysine. ATP + Octanoic acid + Lipoyl-carrier protein E2 <=> [Lipoyl-carrier protein E2]-N6-octanoyl-L-lysine + AMP + Diphosphate (R12429, EC 6.3.1.20). Catalysed by lipoate---protein ligase: MGG_03282.
- 7,8-Dihydrobiopterin => Tetrahydrobiopterin. Tetrahydrobiopterin + NADP+ <=> 7,8-Dihydrobiopterin + NADPH + H+ (R11765, EC 1.5.1.3). Catalysed by dihydrofolate reductase: MGG_10204.
- THF-polyglutamate <=> THF-polyglutamate. ATP + THF-polyglutamate(n) + L-Glutamate <=> ADP + Orthophosphate + THF-polyglutamate(n+1) (R04241, EC 6.3.2.17). Catalysed by folylpolyglutamate synthase: MGG_01201, MGG_01397, MGG_11267.

## Modules complete in this genome
- Ubiquinone biosynthesis, eukaryotes, 4-hydroxybenzoate + polyprenyl-PP => ubiquinone (M00128)
- Adenine ribonucleotide biosynthesis, IMP => ADP,ATP (M00049)
- Pyrimidine ribonucleotide biosynthesis, UMP => UDP/UTP,CDP/CTP (M00052)
- C1-unit interconversion, eukaryotes (M00141)
- Glutathione biosynthesis, glutamate => glutathione (M00118)
- Heme biosynthesis, animals and fungi, glycine => heme (M00868)
- Lipoic acid biosynthesis, eukaryotes, octanoyl-ACP => dihydrolipoyl-H (M00882)
- NAD biosynthesis, tryptophan => quinolinate => NAD (M00912)
- Pyridoxal phosphate biosynthesis, R5P + glyceraldehyde-3P + glutamine => pyridoxal-P (M00916)
